A KEGG organism pathway
Organism: Bacillus subtilis QB928 (Prokaryotes > Bacteria > Bacilli > Bacillus)
The steps and any description are KEGG's general ones. This genome's genes are matched to them by orthology.

Reaction sequence 1
Step 1: Nitrate => Nitrite. Nitrite + Acceptor + H2O <=> Nitrate + Reduced acceptor (R00798, EC 1.7.99.-). Catalysed by nitrate reductase / nitrite oxidoreductase, alpha subunit: narG (B657_37280); nitrate reductase / nitrite oxidoreductase, beta subunit: narH (B657_37270); assimilatory nitrate reductase catalytic subunit: nasC (B657_03310); nitrate reductase gamma subunit: narI (B657_37250).
Step 2: Nitrite => Ammonia. Ammonia + 3 NAD+ + 2 H2O <=> Nitrite + 3 NADH + 3 H+ (R00787, EC 1.7.1.4). Catalysed by nitrite reductase [NAD(P)H] small subunit: nasE (B657_03290); nitrite reductase [NAD(P)H] large subunit: nasD (B657_03300), nasB (B657_03320). Alternatively: Ammonia + 3 NADP+ + 2 H2O <=> Nitrite + 3 NADPH + 3 H+ (R00789, EC 1.7.1.4). Catalysed by nitrite reductase [NAD(P)H] small subunit: nasE; nitrite reductase [NAD(P)H] large subunit: nasD, nasB.

Further reactions
* Nitrate => Nitrite. Nitrate + Hydroquinone <=> Nitrite + Quinone + H2O (R09497, EC 1.7.5.1). Catalysed by nitrate reductase / nitrite oxidoreductase, alpha subunit: narG; nitrate reductase / nitrite oxidoreductase, beta subunit: narH; nitrate reductase gamma subunit: narI.

The pathway described above: Nitrogen cycle - Bacillus subtilis QB928
KEGG pathway bsq01310
Class: Pathway map

Modules complete in this genome
* Assimilatory nitrate reduction, nitrate => ammonia (M00531)
